A KEGG organism pathway
Organism: Streptomyces paludis (Prokaryotes > Bacteria > Actinomycetota > Streptomyces)
Projected from a reference pathway through KEGG orthologs, so not all of it need apply to this organism.
Only part of this genome's gene assignments is listed here. (part 1 of 2)

## Reaction sequence 1
1) L-Glutamate => L-Glutamyl-tRNA(Glu). tRNA(Glu) + L-Glutamate + ATP <=> L-Glutamyl-tRNA(Glu) + Diphosphate + AMP (R05578, EC 6.1.1.17). Catalysed by glutamyl-tRNA synthetase: DVK44_25700.
2) L-Glutamyl-tRNA(Glu) => (S)-4-Amino-5-oxopentanoate. L-Glutamyl-tRNA(Glu) + NADPH + H+ <=> (S)-4-Amino-5-oxopentanoate + tRNA(Glu) + NADP+ (R04109, EC 1.2.1.70). Catalysed by glutamyl-tRNA reductase: DVK44_12965.
3) (S)-4-Amino-5-oxopentanoate => 5-Aminolevulinate. 5-Aminolevulinate <=> (S)-4-Amino-5-oxopentanoate (R02272, EC 5.4.3.8). Catalysed by glutamate-1-semialdehyde 2,1-aminomutase: hemL (DVK44_12650).
4) 5-Aminolevulinate => Porphobilinogen. 2 5-Aminolevulinate <=> Porphobilinogen + 2 H2O (R00036, EC 4.2.1.24). Catalysed by porphobilinogen synthase: DVK44_05325, DVK44_12950.
5) Porphobilinogen => Hydroxymethylbilane. 4 Porphobilinogen + H2O <=> Hydroxymethylbilane + 4 Ammonia (R00084, EC 2.5.1.61). Catalysed by hydroxymethylbilane synthase: DVK44_05320, DVK44_12960.
6) Hydroxymethylbilane => Uroporphyrinogen III. Hydroxymethylbilane <=> Uroporphyrinogen III + H2O (R03165, EC 4.2.1.75). Catalysed by uroporphyrinogen-III synthase: DVK44_10835; uroporphyrinogen III methyltransferase / synthase: DVK44_12955.
7) Uroporphyrinogen III => Coproporphyrinogen III. Uroporphyrinogen III <=> Coproporphyrinogen III + 4 CO2 (R03197, EC 4.1.1.37). Catalysed by uroporphyrinogen decarboxylase: DVK44_28415.
8) Coproporphyrinogen III => Protoporphyrinogen IX. Coproporphyrinogen III + 2 S-Adenosyl-L-methionine <=> Protoporphyrinogen IX + 2 CO2 + 2 L-Methionine + 2 5'-Deoxyadenosine (R06895, EC 1.3.98.3). Catalysed by oxygen-independent coproporphyrinogen III oxidase: DVK44_30905.
9) Protoporphyrinogen IX => Protoporphyrin. Protoporphyrinogen IX + 3 Oxygen <=> Protoporphyrin + 3 Hydrogen peroxide (R03222, EC 1.3.3.4). Catalysed by protoporphyrinogen/coproporphyrinogen III oxidase: hemG (DVK44_28430).
10) Protoporphyrin => Heme. Protoporphyrin + Fe2+ <=> Heme + 2 H+ (R00310, EC 4.98.1.1). Catalysed by protoporphyrin/coproporphyrin ferrochelatase: DVK44_26920.

## Reaction sequence 2
1) Cob(II)yrinate a,c diamide => Adenosyl cobyrinate a,c diamide. 2 ATP + 2 Cob(II)yrinate a,c diamide + [Reduced NADPH---hemoprotein reductase] <=> 2 Triphosphate + 2 Adenosyl cobyrinate a,c diamide + [Oxidized NADPH---hemoprotein reductase] (R12184, EC 2.5.1.17). Catalysed by cob(I)alamin adenosyltransferase: DVK44_24580; cob(I)alamin adenosyltransferase: cobO (DVK44_05280).
2) Adenosyl cobyrinate a,c diamide => Adenosyl cobyrinate hexaamide. Adenosyl cobyrinate a,c diamide + 4 L-Glutamine + 4 ATP + 4 H2O <=> Adenosyl cobyrinate hexaamide + 4 L-Glutamate + 4 Orthophosphate + 4 ADP (R05225, EC 6.3.5.10). Catalysed by adenosylcobyric acid synthase: DVK44_05270.
3) Adenosyl cobyrinate hexaamide => Adenosyl cobinamide. ATP + Adenosyl cobyrinate hexaamide + (R)-1-Aminopropan-2-ol <=> ADP + Orthophosphate + Adenosyl cobinamide (R07302, EC 6.3.1.10). Catalysed by adenosylcobinamide-phosphate synthase: DVK44_05265.
4) Adenosyl cobinamide => Adenosyl cobinamide phosphate. Adenosyl cobinamide + ATP <=> Adenosyl cobinamide phosphate + ADP (R05221, EC 2.7.1.156). Catalysed by adenosylcobinamide kinase / adenosylcobinamide-phosphate guanylyltransferase: DVK44_06805. Alternatively: Adenosyl cobinamide + GTP <=> Adenosyl cobinamide phosphate + GDP (R06558, EC 2.7.1.156). Catalysed by adenosylcobinamide kinase / adenosylcobinamide-phosphate guanylyltransferase: DVK44_06805.
- Alternative to steps 3-4: Adenosyl cobyrinate hexaamide => Adenosyl cobinamide phosphate. Adenosyl cobyrinate hexaamide + D-1-Aminopropan-2-ol O-phosphate + ATP <=> Adenosyl cobinamide phosphate + ADP + Orthophosphate (R06529, EC 6.3.1.10). Catalysed by adenosylcobinamide-phosphate synthase: DVK44_05265.
5) Adenosyl cobinamide phosphate => Adenosine-GDP-cobinamide. Adenosyl cobinamide phosphate + GTP <=> Adenosine-GDP-cobinamide + Diphosphate (R05222, EC 2.7.7.62). Catalysed by adenosylcobinamide kinase / adenosylcobinamide-phosphate guanylyltransferase: DVK44_06805.
6) New starting compound: Dimethylbenzimidazole => N1-(5-Phospho-alpha-D-ribosyl)-5,6-dimethylbenzimidazole. Nicotinate D-ribonucleotide + Dimethylbenzimidazole <=> Nicotinate + N1-(5-Phospho-alpha-D-ribosyl)-5,6-dimethylbenzimidazole + H+ (R04148, EC 2.4.2.21). Catalysed by nicotinate-nucleotide--dimethylbenzimidazole phosphoribosyltransferase: cobT (DVK44_03585), cobT (DVK44_06810).
7) N1-(5-Phospho-alpha-D-ribosyl)-5,6-dimethylbenzimidazole => alpha-Ribazole. N1-(5-Phospho-alpha-D-ribosyl)-5,6-dimethylbenzimidazole + H2O <=> alpha-Ribazole + Orthophosphate (R04594, EC 3.1.3.73). Catalysed by ribonuclease H / adenosylcobalamin/alpha-ribazole phosphatase: DVK44_07575.
8) Adenosine-GDP-cobinamide + alpha-Ribazole => Cobamide coenzyme. Cobamide coenzyme + GMP <=> Adenosine-GDP-cobinamide + alpha-Ribazole (R05223, EC 2.7.8.26). Catalysed by adenosylcobinamide-GDP ribazoletransferase: DVK44_06830.

## Reaction sequence 3
1) GTP => 2,5-Diamino-6-(5-phospho-D-ribosylamino)pyrimidin-4(3H)-one. GTP + 4 H2O <=> Formate + 2,5-Diamino-6-(5-phospho-D-ribosylamino)pyrimidin-4(3H)-one + 2 Orthophosphate (R00425, EC 3.5.4.25). Catalysed by GTP cyclohydrolase II: ribA (DVK44_17565); 3,4-dihydroxy 2-butanone 4-phosphate synthase / GTP cyclohydrolase II: ribA (DVK44_17565), DVK44_03130.
2) 2,5-Diamino-6-(5-phospho-D-ribosylamino)pyrimidin-4(3H)-one => 5-Amino-6-(5'-phosphoribosylamino)uracil. 2,5-Diamino-6-(5-phospho-D-ribosylamino)pyrimidin-4(3H)-one + H2O <=> 5-Amino-6-(5'-phosphoribosylamino)uracil + Ammonia (R03459, EC 3.5.4.26). Catalysed by diaminohydroxyphosphoribosylaminopyrimidine deaminase / 5-amino-6-(5-phosphoribosylamino)uracil reductase: ribD (DVK44_03145), DVK44_17575.
3) 5-Amino-6-(5'-phosphoribosylamino)uracil => 5-Amino-6-(5'-phospho-D-ribitylamino)uracil. 5-Amino-6-(5'-phospho-D-ribitylamino)uracil + NADP+ <=> 5-Amino-6-(5'-phosphoribosylamino)uracil + NADPH + H+ (R03458, EC 1.1.1.193). Catalysed by diaminohydroxyphosphoribosylaminopyrimidine deaminase / 5-amino-6-(5-phosphoribosylamino)uracil reductase: ribD, DVK44_17575.
4) 5-Amino-6-(5'-phospho-D-ribitylamino)uracil => 5-Amino-6-(1-D-ribitylamino)uracil. 5-Amino-6-(5'-phospho-D-ribitylamino)uracil + H2O <=> 5-Amino-6-(1-D-ribitylamino)uracil + Orthophosphate (R07280, EC 3.1.3.104). Catalysed by FMN hydrolase / 5-amino-6-(5-phospho-D-ribitylamino)uracil phosphatase: DVK44_07830.
5) New starting compound: D-Ribulose 5-phosphate => L-3,4-Dihydroxybutan-2-one 4-phosphate. D-Ribulose 5-phosphate <=> L-3,4-Dihydroxybutan-2-one 4-phosphate + Formate (R07281, EC 4.1.99.12). Catalysed by 3,4-dihydroxy 2-butanone 4-phosphate synthase / GTP cyclohydrolase II: ribA, DVK44_03130.
6) 5-Amino-6-(1-D-ribitylamino)uracil + L-3,4-Dihydroxybutan-2-one 4-phosphate => 6,7-Dimethyl-8-(D-ribityl)lumazine. 5-Amino-6-(1-D-ribitylamino)uracil + L-3,4-Dihydroxybutan-2-one 4-phosphate <=> 6,7-Dimethyl-8-(D-ribityl)lumazine + 2 H2O + Orthophosphate (R04457, EC 2.5.1.78). Catalysed by 6,7-dimethyl-8-ribityllumazine synthase: DVK44_03125.
7) 6,7-Dimethyl-8-(D-ribityl)lumazine => Riboflavin. 2 6,7-Dimethyl-8-(D-ribityl)lumazine <=> Riboflavin + 5-Amino-6-(1-D-ribitylamino)uracil (R00066, EC 2.5.1.9). Catalysed by riboflavin synthase: DVK44_03140.
8) Riboflavin => FMN. ATP + Riboflavin <=> ADP + FMN (R00549, EC 2.7.1.26). Catalysed by riboflavin kinase / FMN adenylyltransferase: DVK44_26280.
9) FMN => FAD. ATP + FMN <=> Diphosphate + FAD (R00161, EC 2.7.7.2). Catalysed by riboflavin kinase / FMN adenylyltransferase: DVK44_26280.

## Reaction sequence 4
1) L-Glutamyl-tRNA(Glu) => (S)-4-Amino-5-oxopentanoate. Reaction R04109 (DVK44_12965), as in step 2 of reaction sequence 1.
2) (S)-4-Amino-5-oxopentanoate => 5-Aminolevulinate. Reaction R02272 (hemL), as in step 3 of reaction sequence 1.
3) 5-Aminolevulinate => Porphobilinogen. Reaction R00036 (DVK44_05325, DVK44_12950), as in step 4 of reaction sequence 1.
4) Porphobilinogen => Hydroxymethylbilane. Reaction R00084 (DVK44_05320, DVK44_12960), as in step 5 of reaction sequence 1.
5) Hydroxymethylbilane => Uroporphyrinogen III. Reaction R03165 (DVK44_10835, DVK44_12955), as in step 6 of reaction sequence 1.
6) Uroporphyrinogen III => Coproporphyrinogen III. Reaction R03197 (DVK44_28415), as in step 7 of reaction sequence 1.
7) Coproporphyrinogen III => Coproporphyrin III. Coproporphyrinogen III + 3 Oxygen <=> Coproporphyrin III + 3 Hydrogen peroxide (R04178, EC 1.3.3.15). Catalysed by protoporphyrinogen/coproporphyrinogen III oxidase: hemG.
8) Coproporphyrin III => Fe-coproporphyrin III. Fe-coproporphyrin III + 2 H+ <=> Coproporphyrin III + Fe2+ (R11329, EC 4.99.1.9). Catalysed by protoporphyrin/coproporphyrin ferrochelatase: DVK44_26920.
9) Fe-coproporphyrin III => Heme. Fe-coproporphyrin III + 2 Hydrogen peroxide <=> Heme + 2 CO2 + 4 H2O (R11522, EC 1.3.98.5). Catalysed by hydrogen peroxide-dependent heme synthase: DVK44_28435.

## Reaction sequence 5
1) L-Glutamyl-tRNA(Glu) => (S)-4-Amino-5-oxopentanoate. Reaction R04109 (DVK44_12965), as in step 2 of reaction sequence 1.
2) (S)-4-Amino-5-oxopentanoate => 5-Aminolevulinate. Reaction R02272 (hemL), as in step 3 of reaction sequence 1.
3) 5-Aminolevulinate => Porphobilinogen. Reaction R00036 (DVK44_05325, DVK44_12950), as in step 4 of reaction sequence 1.
4) Porphobilinogen => Hydroxymethylbilane. Reaction R00084 (DVK44_05320, DVK44_12960), as in step 5 of reaction sequence 1.
5) Hydroxymethylbilane => Uroporphyrinogen III. Reaction R03165 (DVK44_10835, DVK44_12955), as in step 6 of reaction sequence 1.
6) Uroporphyrinogen III => Precorrin 2. 2 S-Adenosyl-L-methionine + Uroporphyrinogen III <=> 2 S-Adenosyl-L-homocysteine + Precorrin 2 (R03194, EC 2.1.1.107). Catalysed by uroporphyrin-III C-methyltransferase / precorrin-2 dehydrogenase / sirohydrochlorin ferrochelatase: cobA (DVK44_03580); uroporphyrinogen III methyltransferase / synthase: DVK44_12955.
7) Precorrin 2 => Sirohydrochlorin. Precorrin 2 + NAD+ <=> Sirohydrochlorin + NADH + H+ (R03947, EC 1.3.1.76). Catalysed by uroporphyrin-III C-methyltransferase / precorrin-2 dehydrogenase / sirohydrochlorin ferrochelatase: cobA.
8) Sirohydrochlorin => Siroheme. Siroheme + 2 H+ <=> Fe2+ + Sirohydrochlorin (R02864, EC 4.99.1.4). Catalysed by uroporphyrin-III C-methyltransferase / precorrin-2 dehydrogenase / sirohydrochlorin ferrochelatase: cobA.

## Reaction sequence 6
1) Chorismate => 3-[(1-Carboxyvinyl)oxy]benzoate. Chorismate <=> 3-[(1-Carboxyvinyl)oxy]benzoate + H2O (R10666, EC 4.2.1.151). Catalysed by chorismate dehydratase: DVK44_12560.
2) 3-[(1-Carboxyvinyl)oxy]benzoate => 6-Amino-6-deoxyfutalosine. S-Adenosyl-L-methionine + 3-[(1-Carboxyvinyl)oxy]benzoate + H2O <=> 6-Amino-6-deoxyfutalosine + L-Methionine + HCO3- (R10667, EC 2.5.1.120). Catalysed by aminodeoxyfutalosine synthase: DVK44_12585.
3) 6-Amino-6-deoxyfutalosine => Futalosine. 6-Amino-6-deoxyfutalosine + H2O <=> Futalosine + Ammonia (R10695, EC 3.5.4.40). Catalysed by aminodeoxyfutalosine deaminase: DVK44_26090.
4) Futalosine => Dehypoxanthine futalosine. Futalosine + H2O <=> Dehypoxanthine futalosine + Hypoxanthine (R08587, EC 3.2.2.26). Catalysed by futalosine hydrolase: DVK44_19475.
5) Dehypoxanthine futalosine => Cyclic dehypoxanthine futalosine. Dehypoxanthine futalosine + S-Adenosyl-L-methionine <=> Cyclic dehypoxanthine futalosine + 5'-Deoxyadenosine + L-Methionine (R08588, EC 1.21.98.1). Catalysed by cyclic dehypoxanthinyl futalosine synthase: mqnC (DVK44_12550).
6) Cyclic dehypoxanthine futalosine => 1,4-Dihydroxy-6-naphthoate. Cyclic dehypoxanthine futalosine <=> 1,4-Dihydroxy-6-naphthoate + Glycerone (R08589, EC 4.1.99.29). Catalysed by 5,8-dihydroxy-2-naphthoate synthase: DVK44_19470.

## Reaction sequence 7
1) UMP <=> UDP. ATP + UMP <=> ADP + UDP (R00158, EC 2.7.4.22). Catalysed by uridylate kinase: DVK44_26020.
2) UDP <=> UTP. ATP + UDP <=> ADP + UTP (R00156, EC 2.7.4.6). Catalysed by nucleoside-diphosphate kinase: DVK44_09150.
3) UTP => CTP. ATP + UTP + Ammonia <=> ADP + Orthophosphate + CTP (R00571, EC 6.3.4.2). Catalysed by CTP synthase: DVK44_04905. Alternatively: ATP + UTP + L-Glutamine + H2O <=> ADP + Orthophosphate + CTP + L-Glutamate (R00573, EC 6.3.4.2). Catalysed by CTP synthase: DVK44_04905.
4) CTP <=> CDP. ATP + CDP <=> ADP + CTP (R00570, EC 2.7.4.6). Catalysed by nucleoside-diphosphate kinase: DVK44_09150.

## Reaction sequence 8
1) L-Aspartate => Iminoaspartate. L-Aspartate + Oxygen <=> Iminoaspartate + Hydrogen peroxide (R00481, EC 1.4.3.16). Catalysed by L-aspartate oxidase: DVK44_13250.
2) Iminoaspartate => Quinolinate. Quinolinate + 2 H2O + Orthophosphate <=> Iminoaspartate + Glycerone phosphate (R04292, EC 2.5.1.72). Catalysed by quinolinate synthase: DVK44_06715.
3) Quinolinate => Nicotinate D-ribonucleotide. Nicotinate D-ribonucleotide + Diphosphate + CO2 <=> Quinolinate + 5-Phospho-alpha-D-ribose 1-diphosphate (R03348, EC 2.4.2.19). Catalysed by nicotinate-nucleotide pyrophosphorylase (carboxylating): DVK44_13245.
4) Nicotinate D-ribonucleotide => Deamino-NAD+. ATP + Nicotinate D-ribonucleotide <=> Diphosphate + Deamino-NAD+ (R03005, EC 2.7.7.18). Catalysed by nicotinate-nucleotide adenylyltransferase: DVK44_08950.
5) Deamino-NAD+ => NAD+. ATP + Deamino-NAD+ + L-Glutamine + H2O <=> AMP + Diphosphate + NAD+ + L-Glutamate (R00257, EC 6.3.5.1). Catalysed by NAD+ synthase (glutamine-hydrolysing): DVK44_07130.

## Reaction sequence 9
1) Pantothenate => D-4'-Phosphopantothenate. ATP + Pantothenate <=> ADP + D-4'-Phosphopantothenate (R03018, EC 2.7.1.33). Catalysed by type I pantothenate kinase: DVK44_11695; type III pantothenate kinase: DVK44_13240.
2) D-4'-Phosphopantothenate => (R)-4'-Phosphopantothenoyl-L-cysteine. CTP + D-4'-Phosphopantothenate + L-Cysteine <=> CMP + Diphosphate + (R)-4'-Phosphopantothenoyl-L-cysteine (R04231, EC 6.3.2.5). Catalysed by phosphopantothenoylcysteine decarboxylase / phosphopantothenate---cysteine ligase: coaBC (DVK44_03220).
3) (R)-4'-Phosphopantothenoyl-L-cysteine => Pantetheine 4'-phosphate. (R)-4'-Phosphopantothenoyl-L-cysteine <=> Pantetheine 4'-phosphate + CO2 (R03269, EC 4.1.1.36). Catalysed by phosphopantothenoylcysteine decarboxylase / phosphopantothenate---cysteine ligase: coaBC.
4) Pantetheine 4'-phosphate => Dephospho-CoA. ATP + Pantetheine 4'-phosphate <=> Diphosphate + Dephospho-CoA (R03035, EC 2.7.7.3). Catalysed by pantetheine-phosphate adenylyltransferase: DVK44_25820.
5) Dephospho-CoA => CoA. ATP + Dephospho-CoA <=> ADP + CoA (R00130, EC 2.7.1.24). Catalysed by dephospho-CoA kinase: DVK44_05865.

## Reaction sequence 10
1) Pimeloyl-[acyl-carrier protein] => 8-Amino-7-oxononanoate. Pimeloyl-[acyl-carrier protein] + L-Alanine <=> 8-Amino-7-oxononanoate + Acyl-carrier protein + CO2 (R10124, EC 2.3.1.47). Catalysed by 8-amino-7-oxononanoate synthase: DVK44_02055.
2) New starting compound: Pimeloyl-CoA => 8-Amino-7-oxononanoate. Pimeloyl-CoA + L-Alanine <=> 8-Amino-7-oxononanoate + CoA + CO2 (R03210, EC 2.3.1.47). Catalysed by 8-amino-7-oxononanoate synthase: DVK44_02055.
3) 8-Amino-7-oxononanoate => 7,8-Diaminononanoate. S-Adenosyl-L-methionine + 8-Amino-7-oxononanoate <=> S-Adenosyl-4-methylthio-2-oxobutanoate + 7,8-Diaminononanoate (R03231, EC 2.6.1.62). Catalysed by adenosylmethionine---8-amino-7-oxononanoate aminotransferase: DVK44_02065.
4) 7,8-Diaminononanoate => Dethiobiotin. ATP + 7,8-Diaminononanoate + CO2 <=> ADP + Orthophosphate + Dethiobiotin (R03182, EC 6.3.3.3). Catalysed by dethiobiotin synthetase: DVK44_02070.
5) Dethiobiotin => Biotin. Dethiobiotin + Sulfur donor + 2 S-Adenosyl-L-methionine + 2 e- + 2 H+ <=> Biotin + 2 L-Methionine + 2 5'-Deoxyadenosine (R01078, EC 2.8.1.6). Catalysed by biotin synthase: DVK44_02060.

## Reaction sequence 11
1) IMP => N6-(1,2-Dicarboxyethyl)-AMP. GTP + IMP + L-Aspartate <=> GDP + Orthophosphate + N6-(1,2-Dicarboxyethyl)-AMP (R01135, EC 6.3.4.4). Catalysed by adenylosuccinate synthase: DVK44_18395.
2) N6-(1,2-Dicarboxyethyl)-AMP => AMP. N6-(1,2-Dicarboxyethyl)-AMP <=> Fumarate + AMP (R01083, EC 4.3.2.2). Catalysed by adenylosuccinate lyase: DVK44_02155.
3) AMP => ADP. ATP + AMP <=> 2 ADP (R00127, EC 2.7.4.3). Catalysed by adenylate kinase: DVK44_11875.
4) ADP => ATP. ATP + NDP <=> ADP + Nucleoside triphosphate (R00331, EC 2.7.4.6). Catalysed by nucleoside-diphosphate kinase: DVK44_09150.

## Reaction sequence 12
1) Octanoyl-[acp] => [Lipoyl-carrier protein E2]-N6-octanoyl-L-lysine. Octanoyl-[acp] + Lipoyl-carrier protein E2 <=> [Lipoyl-carrier protein E2]-N6-octanoyl-L-lysine + Acyl-carrier protein (R12427, EC 2.3.1.181). Catalysed by lipoyl(octanoyl) transferase: DVK44_06895.
2) [Lipoyl-carrier protein E2]-N6-octanoyl-L-lysine => Enzyme N6-(dihydrolipoyl)lysine. [Lipoyl-carrier protein E2]-N6-octanoyl-L-lysine + [Fe-S] cluster scaffold protein carrying a [4Fe-4S]2+ cluster + 2 S-Adenosyl-L-methionine + 2 Reduced [2Fe-2S] ferredoxin + 8 H+ <=> Enzyme N6-(dihydrolipoyl)lysine + [Fe-S] cluster scaffold protein + 2 Hydrogen sulfide + 4 Fe2+ + 2 L-Methionine + 2 5'-Deoxyadenosine + 2 Oxidized [2Fe-2S] ferredoxin (R12423, EC 2.8.1.8). Catalysed by lipoyl synthase: lipA (DVK44_06900).
3) From the substrate of step 1: Octanoyl-[acp] => [Glycine cleavage system H]-N6-octanoyl-L-lysine. Octanoyl-[acp] + Glycine cleavage system H <=> [Glycine cleavage system H]-N6-octanoyl-L-lysine + Acyl-carrier protein (R12428, EC 2.3.1.181). Catalysed by lipoyl(octanoyl) transferase: DVK44_06895.
4) [Glycine cleavage system H]-N6-octanoyl-L-lysine => Dihydrolipoylprotein. [Glycine cleavage system H]-N6-octanoyl-L-lysine + [Fe-S] cluster scaffold protein carrying a [4Fe-4S]2+ cluster + 2 S-Adenosyl-L-methionine + 2 Reduced [2Fe-2S] ferredoxin + 8 H+ <=> Dihydrolipoylprotein + [Fe-S] cluster scaffold protein + 2 Hydrogen sulfide + 4 Fe2+ + 2 L-Methionine + 2 5'-Deoxyadenosine + 2 Oxidized [2Fe-2S] ferredoxin (R12424, EC 2.8.1.8). Catalysed by lipoyl synthase: lipA.

## Reaction sequence 13
1) Uroporphyrinogen III => Precorrin 2. Reaction R03194 (cobA, DVK44_12955), as in step 6 of reaction sequence 5.
2) Precorrin 2 => Precorrin 3A. S-Adenosyl-L-methionine + Precorrin 2 <=> S-Adenosyl-L-homocysteine + Precorrin 3A + H+ (R03948, EC 2.1.1.130). Catalysed by precorrin-2 C20-methyltransferase / precorrin-3B C17-methyltransferase: DVK44_12800.
3) Precorrin 3A => Precorrin 3B. Precorrin 3A + Oxygen + NADH + H+ <=> Precorrin 3B + NAD+ + H2O (R05217, EC 1.14.13.83). Catalysed by precorrin-3B synthase: cobG (DVK44_12790).
4) Precorrin 3B => Precorrin 4. S-Adenosyl-L-methionine + Precorrin 3B <=> S-Adenosyl-L-homocysteine + Precorrin 4 (R05180, EC 2.1.1.131). Catalysed by precorrin-2 C20-methyltransferase / precorrin-3B C17-methyltransferase: DVK44_12800.
5) Precorrin 4 => Precorrin 5. S-Adenosyl-L-methionine + Precorrin 4 <=> S-Adenosyl-L-homocysteine + Precorrin 5 (R05181, EC 2.1.1.133). Catalysed by precorrin-4/cobalt-precorrin-4 C11-methyltransferase: cobM (DVK44_12815).
6) Precorrin 5 => Precorrin 6X. Precorrin 6X + Acetate + S-Adenosyl-L-homocysteine <=> Precorrin 5 + S-Adenosyl-L-methionine + H2O (R05219, EC 2.1.1.152). Catalysed by precorrin-6A synthase: DVK44_31185.
7) Precorrin 6X => Precorrin 6Y. Precorrin 6Y + NADP+ <=> Precorrin 6X + NADPH + H+ (R05150, EC 1.3.1.54). Catalysed by precorrin-6A/cobalt-precorrin-6A reductase: DVK44_12805.
8) Precorrin 6Y => Precorrin 8X. 2 S-Adenosyl-L-methionine + Precorrin 6Y <=> 2 S-Adenosyl-L-homocysteine + Precorrin 8X + CO2 (R05149, EC 2.1.1.132). Catalysed by precorrin-6B C5,15-methyltransferase / cobalt-precorrin-6B C5,C15-methyltransferase: cbiE (DVK44_03590), cbiE (DVK44_12820).
9) Precorrin 8X <=> Hydrogenobyrinate (R05177, EC 5.4.99.61). Catalysed by precorrin-8X/cobalt-precorrin-8 methylmutase: DVK44_12795.
10) Hydrogenobyrinate => Hydrogenobyrinate a,c diamide. Hydrogenobyrinate + 2 L-Glutamine + 2 ATP + 2 H2O <=> Hydrogenobyrinate a,c diamide + 2 Orthophosphate + 2 L-Glutamate + 2 ADP (R05224, EC 6.3.5.9). Catalysed by cobyrinic acid a,c-diamide synthase: DVK44_05285.
11) Hydrogenobyrinate a,c diamide => Cob(II)yrinate a,c diamide. Hydrogenobyrinate a,c diamide + Cobalt ion + ATP + H2O <=> Cob(II)yrinate a,c diamide + Orthophosphate + ADP + H+ (R05227, EC 6.6.1.2). Catalysed by cobaltochelatase CobN: DVK44_12785.

## Reaction sequence 14 (genes listed for only part of it)
1) Uroporphyrinogen III => Precorrin 2. Reaction R03194 (cobA, DVK44_12955), as in step 6 of reaction sequence 5.
2) Precorrin 2 => Sirohydrochlorin. Reaction R03947 (cobA), as in step 7 of reaction sequence 5.
3) Sirohydrochlorin => Cobalt-sirohydrochlorin. Reaction R05807.
4) Cobalt-sirohydrochlorin => Cobalt-factor III. Cobalt-sirohydrochlorin + S-Adenosyl-L-methionine <=> Cobalt-factor III + S-Adenosyl-L-homocysteine (R05808, EC 2.1.1.151). Catalysed by precorrin-2 C20-methyltransferase / precorrin-3B C17-methyltransferase: DVK44_12800.
5) Cobalt-factor III => Cobalt-precorrin 4. Reaction R11580.
6) Cobalt-precorrin 4 => Cobalt-precorrin 5A. Cobalt-precorrin 4 + S-Adenosyl-L-methionine <=> Cobalt-precorrin 5A + S-Adenosyl-L-homocysteine (R05810, EC 2.1.1.271). Catalysed by precorrin-4/cobalt-precorrin-4 C11-methyltransferase: cobM.
7) Cobalt-precorrin 5A => Cobalt-precorrin 5B. Cobalt-precorrin 5A + H2O <=> Cobalt-precorrin 5B + Acetaldehyde (R07772, EC 3.7.1.12). Catalysed by cobalt-precorrin 5A hydrolase: DVK44_05295.
8) Cobalt-precorrin 5B => Cobalt-precorrin 6. Cobalt-precorrin 5B + S-Adenosyl-L-methionine <=> Cobalt-precorrin 6 + S-Adenosyl-L-homocysteine (R07773, EC 2.1.1.195). Catalysed by cobalt-precorrin-5B (C1)-methyltransferase: DVK44_12810.
9) Cobalt-precorrin 6 => Cobalt-dihydro-precorrin 6. Cobalt-precorrin 6 + NADH + H+ <=> Cobalt-dihydro-precorrin 6 + NAD+ (R05812, EC 1.3.1.106). Catalysed by precorrin-6A/cobalt-precorrin-6A reductase: DVK44_12805.
10) Cobalt-dihydro-precorrin 6 => Cobalt-precorrin 7. Cobalt-dihydro-precorrin 6 + S-Adenosyl-L-methionine <=> Cobalt-precorrin 7 + S-Adenosyl-L-homocysteine + CO2 (R07774, EC 2.1.1.196). Catalysed by precorrin-6B C5,15-methyltransferase / cobalt-precorrin-6B C5,C15-methyltransferase: cbiE.
11) Cobalt-precorrin 7 => Cobalt-precorrin 8. Cobalt-precorrin 7 + S-Adenosyl-L-methionine <=> Cobalt-precorrin 8 + S-Adenosyl-L-homocysteine (R07775, EC 2.1.1.289). Catalysed by precorrin-6B C5,15-methyltransferase / cobalt-precorrin-6B C5,C15-methyltransferase: cbiE.

The pathway described above: Biosynthesis of cofactors - Streptomyces paludis
KEGG pathway spad01240
Class: Pathway map
